Pathway: Oxidative phosphorylation - Staphylococcus aureus subsp. aureus 55/2053
KEGG pathway saua00190
Organism: Staphylococcus aureus subsp. aureus 55/2053 (Prokaryotes > Bacteria > Bacilli > Staphylococcus)
Derived from the reference map by orthology, which does not show that the pathway is active here.
Class: Metabolism > Energy metabolism

## Reactions
Succinate + Quinone => Fumarate + Hydroquinone. Quinone + Succinate <=> Hydroquinone + Fumarate (R02164, EC 1.3.5.1). Catalysed by succinate dehydrogenase flavoprotein subunit: SAAG_02256; succinate dehydrogenase cytochrome b subunit: SAAG_02255.

## Other genes on the map
SAAG_01294: NADH dehydrogenase-protein [K03885; EC 1.6.5.9]

## Modules complete in this genome
Cytochrome aa3-600 menaquinol oxidase (M00416)
F-type ATPase, prokaryotes and chloroplasts (M00157)
